Pseudomonas_E_iridis_S13_bc10_testmultiplegenomes (TheMEMOLab/SalmonMicrobialGenomeAtlas_SMGA): Pentose phosphate pathway
Organism: an organism or community that the file does not name
23 reactions and 24 genes.

reaction | equation | compartment | EC | gene rule | PMID
DRBK: Deoxyribokinase | ATP + 2-deoxy-D-ribose => 2-deoxy-D-ribose 5-phosphate(2-) + ADP + H+ | cytosol | 2.7.1.15 | Pseudomonas_E_iridis_S13_bc10__testmultiplegenomes.RAST.CDS.2495 | -
FBA3: Sedoheptulose 1,7-bisphosphate D-glyceraldehyde-3-phosphate-lyase | Sedoheptulose 1,7-bisphosphate <=> Dihydroxyacetone phosphate + D-Erythrose 4-phosphate | cytosol | 4.1.2, 4.1.2.13 | Pseudomonas_E_iridis_S13_bc10__testmultiplegenomes.RAST.CDS.4977 | -
TALA: Transaldolase | Glyceraldehyde 3-phosphate + Sedoheptulose 7-phosphate <=> D-Erythrose 4-phosphate + D-Fructose 6-phosphate | cytosol | 2.2.1.2 | Pseudomonas_E_iridis_S13_bc10__testmultiplegenomes.RAST.CDS.651 | -
TKT2: Transketolase | D-Erythrose 4-phosphate + D-xylulose 5-phosphate(2-) <=> D-Fructose 6-phosphate + Glyceraldehyde 3-phosphate | cytosol | 2.2.1.1 | Pseudomonas_E_iridis_S13_bc10__testmultiplegenomes.RAST.CDS.4972 | -
EDA_R: 2-dehydro-3-deoxy-D-gluconate-6-phosphate | 2-Dehydro-3-deoxy-D-gluconate 6-phosphate <=> Glyceraldehyde 3-phosphate + Pyruvate | cytosol | - | Pseudomonas_E_iridis_S13_bc10__testmultiplegenomes.RAST.CDS.131 | -
TKT1: Transketolase | alpha-D-Ribose 5-phosphate + D-xylulose 5-phosphate(2-) <=> Glyceraldehyde 3-phosphate + Sedoheptulose 7-phosphate | cytosol | 2.2.1.1 | Pseudomonas_E_iridis_S13_bc10__testmultiplegenomes.RAST.CDS.4972 | -
G6PDH2r: Glucose 6-Phosphate Dehydrogenase | D-Glucose 6-phosphate + NADP+ <=> 6-phospho-D-glucono-1,5-lactone + H+ + NADPH | cytosol | 1.1.1.363, 1.1.1.49 | Pseudomonas_E_iridis_S13_bc10__testmultiplegenomes.RAST.CDS.129 or Pseudomonas_E_iridis_S13_bc10__testmultiplegenomes.RAST.CDS.1753 | -
PGL: 6-Phosphogluconolactonase | 6-phospho-D-glucono-1,5-lactone + H2O => 6-Phospho-D-gluconate + H+ | cytosol | 3.1.1.31 | Pseudomonas_E_iridis_S13_bc10__testmultiplegenomes.RAST.CDS.130 | -
EDD: 6-phosphogluconate dehydratase | 6-Phospho-D-gluconate => 2-Dehydro-3-deoxy-D-gluconate 6-phosphate + H2O | cytosol | 4.2.1.12 | Pseudomonas_E_iridis_S13_bc10__testmultiplegenomes.RAST.CDS.114 | -
GND: Phosphogluconate Dehydrogenase | 6-Phospho-D-gluconate + NADP+ => CO2 + NADPH + D-ribulose 5-phosphate(2-) | cytosol | 1.1.1.351, 1.1.1.44 | Pseudomonas_E_iridis_S13_bc10__testmultiplegenomes.RAST.CDS.1754 or Pseudomonas_E_iridis_S13_bc10__testmultiplegenomes.RAST.CDS.1754 | -
RPE: Ribulose 5-Phosphate 3-Epimerase | D-ribulose 5-phosphate(2-) <=> D-xylulose 5-phosphate(2-) | cytosol | 5.1.3.1 | Pseudomonas_E_iridis_S13_bc10__testmultiplegenomes.RAST.CDS.5137 | -
RPI: Ribose-5-Phosphate Isomerase | alpha-D-Ribose 5-phosphate <=> D-ribulose 5-phosphate(2-) | cytosol | 5.3.1.6 | Pseudomonas_E_iridis_S13_bc10__testmultiplegenomes.RAST.CDS.4852 | -
GND2: phosphogluconate dehydrogenase, NAD-dependent | 6-Phospho-D-gluconate + NAD+ => CO2 + NADH + D-ribulose 5-phosphate(2-) | cytosol | - | Pseudomonas_E_iridis_S13_bc10__testmultiplegenomes.RAST.CDS.1754 | -
GLCDe: Glucose dehydrogenase (ubiquinone-8 as acceptor) | D-glucose [extracellular space] + H2O [extracellular space] + Ubiquinone-8 [cytosol] => D-gluconate [extracellular space] + H+ [extracellular space] + Ubiquinol-8 [cytosol] | several | - | Pseudomonas_E_iridis_S13_bc10__testmultiplegenomes.RAST.CDS.1726 or Pseudomonas_E_iridis_S13_bc10__testmultiplegenomes.RAST.CDS.5722 | -
GNOX: beta-D-Glucose:NAD+ 1-oxoreductase | beta D-glucose + NAD+ <=> Gluconolactone + H+ + NADH | cytosol | - | Pseudomonas_E_iridis_S13_bc10__testmultiplegenomes.RAST.CDS.2583 | -
G15LACH: D-Glucono-1,5-lactone lactonohydrolase | Gluconolactone + H2O <=> D-gluconate + H+ | cytosol | - | Pseudomonas_E_iridis_S13_bc10__testmultiplegenomes.RAST.CDS.2111 or Pseudomonas_E_iridis_S13_bc10__testmultiplegenomes.RAST.CDS.1662 | -
AC2DHOR: gluconate 2-dehydrogenase (acceptor) | FAD + D-gluconate => 2-Dehydro-D-gluconate + FADH2 | cytosol | - | Pseudomonas_E_iridis_S13_bc10__testmultiplegenomes.RAST.CDS.4355 or Pseudomonas_E_iridis_S13_bc10__testmultiplegenomes.RAST.CDS.4356 or Pseudomonas_E_iridis_S13_bc10__testmultiplegenomes.RAST.CDS.4354 | -
GNK: gluconokinase | ATP + D-gluconate => 6-Phospho-D-gluconate + ADP + H+ | cytosol | 2.7.1.12 | Pseudomonas_E_iridis_S13_bc10__testmultiplegenomes.RAST.CDS.151 | -
GNOXy: beta-D-Glucose:NADP+ 1-oxoreductase | beta D-glucose + NADP+ <=> Gluconolactone + H+ + NADPH | cytosol | - | Pseudomonas_E_iridis_S13_bc10__testmultiplegenomes.RAST.CDS.2583 | -
R15BPK: ribose-1,5-bisphosphokinase | ATP + D-Ribose 1,5-bisphosphate => ADP + 5-Phospho-alpha-D-ribose 1-diphosphate | cytosol | 2.7.4.23 | Pseudomonas_E_iridis_S13_bc10__testmultiplegenomes.RAST.CDS.217 | -
PRPPS: Phosphoribosylpyrophosphate Synthetase | ATP + alpha-D-Ribose 5-phosphate <=> AMP + H+ + 5-Phospho-alpha-D-ribose 1-diphosphate | cytosol | 2.7.6.1 | Pseudomonas_E_iridis_S13_bc10__testmultiplegenomes.RAST.CDS.5523 | -
RBK: Ribokinase | ATP + D-ribose => ADP + H+ + alpha-D-Ribose 5-phosphate | cytosol | 2.7.1.15 | Pseudomonas_E_iridis_S13_bc10__testmultiplegenomes.RAST.CDS.2495 | -
XYLK: Xylulokinase | ATP + D-xylulose => ADP + H+ + D-xylulose 5-phosphate(2-) | cytosol | 2.7.1.17 | Pseudomonas_E_iridis_S13_bc10__testmultiplegenomes.RAST.CDS.1489 | -